Transport, Inner Membrane in Spiroplasma taiwanense CT-1
Subsystem of KBase model GCF_000439435.1, a genome-scale metabolic model of Spiroplasma taiwanense CT-1. It holds 15 reactions and 11 genes.
The model file names no subsystems; reactions are grouped by the subsystem or pathway that their identifiers have in BiGG, VMH, KEGG or MetaCyc, so a group may be only a fragment of its pathway.

1. D-glucosamine transport via PEP:Pyr PTS (rxn05569_c0)
   Phosphoenolpyruvate [cytosol] + GLUM [extracellular space] <=> Pyruvate [cytosol] + D-Glucosamine phosphate [cytosol]
   Genes: STAIW_RS00595

2. D-fructose transport via PEP:Pyr PTS (rxn05560_c0)
   Phosphoenolpyruvate [cytosol] + D-Fructose [extracellular space] <=> Pyruvate [cytosol] + D-fructose-1-phosphate [cytosol]
   Genes: STAIW_RS02120 and STAIW_RS00595

3. mannitol transport via PEP:Pyr PTS (rxn05617_c0)
   Phosphoenolpyruvate [cytosol] + D-Mannitol [extracellular space] <=> Pyruvate [cytosol] + D-mannitol-1-phosphate [cytosol]
   Genes: STAIW_RS00595

4. maltose transport via PEP:Pyr PTS (rxn05607_c0)
   Phosphoenolpyruvate [cytosol] + Maltose [extracellular space] <=> Pyruvate [cytosol] + maltose-6-phosphate [cytosol]
   Genes: STAIW_RS00595

5. sucrose transport via PEP:Pyr PTS (rxn05655_c0)
   Phosphoenolpyruvate [cytosol] + Sucrose [extracellular space] <=> Pyruvate [cytosol] + 6-Phosphosucrose [cytosol]
   Genes: STAIW_RS00595

6. Galactitol transport via PEP:Pyr PTS (rxn05567_c0)
   Phosphoenolpyruvate [cytosol] + Dulcose [extracellular space] <=> Pyruvate [cytosol] + Galactitol 1-phosphate [cytosol]
   Genes: STAIW_RS00595

7. N-Acetyl-D-glucosamine transport via PEP:Pyr PTS (rxn05485_c0)
   Phosphoenolpyruvate [cytosol] + N-Acetyl-D-glucosamine [extracellular space] <=> Pyruvate [cytosol] + N-Acetyl-D-glucosamine 6-phosphate [cytosol]
   Genes: STAIW_RS03210 and STAIW_RS03680 and STAIW_RS00595 and STAIW_RS00600

8. arbutin transport via PEP:Pyr PTS (rxn05501_c0)
   Phosphoenolpyruvate [cytosol] + Ursin [extracellular space] <=> Pyruvate [cytosol] + Arbutin-6P [cytosol]
   Genes: STAIW_RS01825 and STAIW_RS00595

9. D-sorbitol transport via PEP:Pyr PTS (rxn10184_c0)
   Phosphoenolpyruvate [cytosol] + Sorbitol [extracellular space] <=> Pyruvate [cytosol] + Sorbitol 6-phosphate [cytosol]
   Genes: STAIW_RS00595

10. D-mannose transport via PEP:Pyr PTS (rxn05610_c0)
   Phosphoenolpyruvate [cytosol] + D-Mannose [extracellular space] <=> Pyruvate [cytosol] + D-mannose-6-phosphate [cytosol]
   Genes: STAIW_RS00595

11. D-glucose transport via PEP:Pyr PTS (rxn05226_c0)
   D-Glucose [extracellular space] + Phosphoenolpyruvate [cytosol] <=> Pyruvate [cytosol] + D-glucose-6-phosphate [cytosol]
   Genes: STAIW_RS00595

12. trehalose transport via PEP:Pyr PTS (rxn02005_c0)
   Phosphoenolpyruvate [cytosol] + TRHL [extracellular space] <=> Pyruvate [cytosol] + Trehalose 6-phosphate [cytosol]
   Genes: STAIW_RS03595 and STAIW_RS00595

13. spermidine transport via ABC system (rxn05175_c0), EC 3.6.3.31
   H2O [cytosol] + ATP [cytosol] + Spermidine [extracellular space] => ADP [cytosol] + Phosphate [cytosol] + H+ [cytosol] + Spermidine [cytosol]
   Genes: STAIW_RS00800 and STAIW_RS00805 and STAIW_RS03515 and STAIW_RS05580

14. putrescine transport via ABC system (rxn05163_c0), EC 3.6.3.31
   H2O [cytosol] + ATP [cytosol] + Putrescine [extracellular space] => ADP [cytosol] + Phosphate [cytosol] + H+ [cytosol] + Putrescine [cytosol]
   Genes: STAIW_RS00800 and STAIW_RS03515 and STAIW_RS00805 and STAIW_RS05580

15. manganese transport in via proton symport (rxn05618_c0), EC 2.A.55.-.-
   Mn2+ [extracellular space] + H+ [extracellular space] => Mn2+ [cytosol] + H+ [cytosol]

Genes: STAIW_RS00595, STAIW_RS02120, STAIW_RS00800, STAIW_RS00805, STAIW_RS03515, STAIW_RS05580, STAIW_RS03210, STAIW_RS03680, STAIW_RS00600, STAIW_RS01825, STAIW_RS03595